Transport [c, n] in Saccharomyces cerevisiae S288C
Subsystem of The Consensus Genome-Scale Metabolic Model of Yeast (hongzhonglu/digital_cell_course), a genome-scale metabolic model of Saccharomyces cerevisiae S288C. It holds 49 reactions.

reaction | equation | compartment | EC | gene rule | PMID
r_1560: 1D-myo-inositol 1,3,4,5,6-pentakisphosphate diffusion | myo-inositol 1,3,4,5,6-pentakisphosphate [cytoplasm] <-> myo-inositol 1,3,4,5,6-pentakisphosphate [nucleus] | several | - | - | -
r_1587: 2-oxoglutarate transport | 2-oxoglutarate [cytoplasm] <-> 2-oxoglutarate [nucleus] | several | - | - | -
r_1635: acetate transport | acetate [cytoplasm] <-> acetate [nucleus] | several | - | - | -
r_1637: acetyl-CoA transport | acetyl-CoA [cytoplasm] <-> acetyl-CoA [nucleus] | several | - | - | -
r_1644: ADP transport | ADP [cytoplasm] <-> ADP [nucleus] | several | - | - | -
r_1656: AMP transport | AMP [nucleus] <-> AMP [cytoplasm] | several | - | - | -
r_1660: ATP diffusion | ATP [cytoplasm] <-> ATP [nucleus] | several | - | - | -
r_1669: bicarbonate transport | bicarbonate [cytoplasm] <-> bicarbonate [nucleus] | several | - | - | -
r_1675: CDP transport | CDP [cytoplasm] <-> CDP [nucleus] | several | - | - | -
r_1694: CO2 transport | CO2 [nucleus] <-> CO2 [cytoplasm] | several | - | - | -
r_1699: coenzyme A transport | CoA [cytoplasm] <-> CoA [nucleus] | several | - | - | -
r_1720: dADP transport | dADP [cytoplasm] <-> dADP [nucleus] | several | - | - | -
r_1721: dCDP transport | dCDP [cytoplasm] <-> dCDP [nucleus] | several | - | - | -
r_1726: deamino-NAD+ diffusion | deamido-NAD(+) [cytoplasm] <-> deamido-NAD(+) [nucleus] | several | - | - | -
r_1737: dGDP transport | dGDP [cytoplasm] <-> dGDP [nucleus] | several | - | - | -
r_1751: dUDP diffusion | dUDP [cytoplasm] <-> dUDP [nucleus] | several | - | - | -
r_1752: dUMP transport | dUMP [cytoplasm] <-> dUMP [nucleus] | several | - | - | -
r_1802: GDP transport | GDP [cytoplasm] <-> GDP [nucleus] | several | - | - | -
r_1829: H+ diffusion | H+ [cytoplasm] <-> H+ [nucleus] | several | - | - | -
r_1839: hydrogen peroxide transport | hydrogen peroxide [cytoplasm] <-> hydrogen peroxide [nucleus] | several | - | - | -
r_1849: inositol hexakisphosphate transport | myo-inositol hexakisphosphate [cytoplasm] <-> myo-inositol hexakisphosphate [nucleus] | several | - | - | -
r_1890: L-glutamate transport | L-glutamate [cytoplasm] <-> L-glutamate [nucleus] | several | - | - | -
r_1892: L-glutamine transport | L-glutamine [cytoplasm] <-> L-glutamine [nucleus] | several | - | - | -
r_1966: nicotinamide diffusion | nicotinamide [cytoplasm] <-> nicotinamide [nucleus] | several | - | - | -
r_1970: NMN transport | NMN [cytoplasm] <-> NMN [nucleus] | several | - | - | -
r_2089: UMP transport | UMP [cytoplasm] <-> UMP [nucleus] | several | - | - | -
r_2097: water diffusion | H2O [cytoplasm] <-> H2O [nucleus] | several | - | - | -
r_3632: 1-phosphatidyl-1D-myo-inositol 4,5-bisphosphate (1-16:0, 2-16:1) transport, nucleus-cytoplasm | 1-phosphatidyl-1D-myo-inositol 4,5-bisphosphate (1-16:0, 2-16:1) [nucleus] <-> 1-phosphatidyl-1D-myo-inositol 4,5-bisphosphate (1-16:0, 2-16:1) [cytoplasm] | several | - | - | -
r_3633: 1-phosphatidyl-1D-myo-inositol 4,5-bisphosphate (1-16:1, 2-16:1) transport, nucleus-cytoplasm | 1-phosphatidyl-1D-myo-inositol 4,5-bisphosphate (1-16:1, 2-16:1) [nucleus] <-> 1-phosphatidyl-1D-myo-inositol 4,5-bisphosphate (1-16:1, 2-16:1) [cytoplasm] | several | - | - | -
r_3634: 1-phosphatidyl-1D-myo-inositol 4,5-bisphosphate (1-18:0, 2-16:1) transport, nucleus-cytoplasm | 1-phosphatidyl-1D-myo-inositol 4,5-bisphosphate (1-18:0, 2-16:1) [nucleus] <-> 1-phosphatidyl-1D-myo-inositol 4,5-bisphosphate (1-18:0, 2-16:1) [cytoplasm] | several | - | - | -
r_3635: 1-phosphatidyl-1D-myo-inositol 4,5-bisphosphate (1-18:1, 2-16:1) transport, nucleus-cytoplasm | 1-phosphatidyl-1D-myo-inositol 4,5-bisphosphate (1-18:1, 2-16:1) [nucleus] <-> 1-phosphatidyl-1D-myo-inositol 4,5-bisphosphate (1-18:1, 2-16:1) [cytoplasm] | several | - | - | -
r_3636: 1-phosphatidyl-1D-myo-inositol 4,5-bisphosphate (1-16:0, 2-18:1) transport, nucleus-cytoplasm | 1-phosphatidyl-1D-myo-inositol 4,5-bisphosphate (1-16:0, 2-18:1) [nucleus] <-> 1-phosphatidyl-1D-myo-inositol 4,5-bisphosphate (1-16:0, 2-18:1) [cytoplasm] | several | - | - | -
r_3637: 1-phosphatidyl-1D-myo-inositol 4,5-bisphosphate (1-16:1, 2-18:1) transport, nucleus-cytoplasm | 1-phosphatidyl-1D-myo-inositol 4,5-bisphosphate (1-16:1, 2-18:1) [nucleus] <-> 1-phosphatidyl-1D-myo-inositol 4,5-bisphosphate (1-16:1, 2-18:1) [cytoplasm] | several | - | - | -
r_3638: 1-phosphatidyl-1D-myo-inositol 4,5-bisphosphate (1-18:0, 2-18:1) transport, nucleus-cytoplasm | 1-phosphatidyl-1D-myo-inositol 4,5-bisphosphate (1-18:0, 2-18:1) [nucleus] <-> 1-phosphatidyl-1D-myo-inositol 4,5-bisphosphate (1-18:0, 2-18:1) [cytoplasm] | several | - | - | -
r_3639: 1-phosphatidyl-1D-myo-inositol 4,5-bisphosphate (1-18:1, 2-18:1) transport, nucleus-cytoplasm | 1-phosphatidyl-1D-myo-inositol 4,5-bisphosphate (1-18:1, 2-18:1) [nucleus] <-> 1-phosphatidyl-1D-myo-inositol 4,5-bisphosphate (1-18:1, 2-18:1) [cytoplasm] | several | - | - | -
r_3640: diglyceride (1-16:0, 2-16:1) transport, nucleus-cytoplasm | diglyceride (1-16:0, 2-16:1) [nucleus] <-> diglyceride (1-16:0, 2-16:1) [cytoplasm] | several | - | - | -
r_3641: diglyceride (1-16:1, 2-16:1) transport, nucleus-cytoplasm | diglyceride (1-16:1, 2-16:1) [nucleus] <-> diglyceride (1-16:1, 2-16:1) [cytoplasm] | several | - | - | -
r_3642: diglyceride (1-18:0, 2-16:1) transport, nucleus-cytoplasm | diglyceride (1-18:0, 2-16:1) [nucleus] <-> diglyceride (1-18:0, 2-16:1) [cytoplasm] | several | - | - | -
r_3643: diglyceride (1-18:1, 2-16:1) transport, nucleus-cytoplasm | diglyceride (1-18:1, 2-16:1) [nucleus] <-> diglyceride (1-18:1, 2-16:1) [cytoplasm] | several | - | - | -
r_3644: diglyceride (1-16:0, 2-18:1) transport, nucleus-cytoplasm | diglyceride (1-16:0, 2-18:1) [nucleus] <-> diglyceride (1-16:0, 2-18:1) [cytoplasm] | several | - | - | -
r_3645: diglyceride (1-16:1, 2-18:1) transport, nucleus-cytoplasm | diglyceride (1-16:1, 2-18:1) [nucleus] <-> diglyceride (1-16:1, 2-18:1) [cytoplasm] | several | - | - | -
r_3646: diglyceride (1-18:0, 2-18:1) transport, nucleus-cytoplasm | diglyceride (1-18:0, 2-18:1) [nucleus] <-> diglyceride (1-18:0, 2-18:1) [cytoplasm] | several | - | - | -
r_3647: diglyceride (1-18:1, 2-18:1) transport, nucleus-cytoplasm | diglyceride (1-18:1, 2-18:1) [nucleus] <-> diglyceride (1-18:1, 2-18:1) [cytoplasm] | several | - | - | -
r_4603: ADP-ribose transport | ADP-ribose [cytoplasm] <-> ADP-ribose [nucleus] | several | - | - | -
r_4610: UDP transport | UDP [cytoplasm] <-> UDP [nucleus] | several | - | - | -
r_4612: TRX1 disulphide transport | TRX1 disulphide [cytoplasm] <-> TRX1 disulphide [nucleus] | several | - | - | -
r_4614: (R)-acetoin transport | (R)-acetoin [cytoplasm] + H+ [cytoplasm] <-> H+ [nucleus] + (R)-acetoin [nucleus] | several | - | - | -
r_4617: S-adenosyl-L-methionine transport | S-adenosyl-L-methionine [cytoplasm] <-> S-adenosyl-L-methionine [nucleus] | several | - | - | -
r_4746: polyphosphate transport, c-n | H+ [cytoplasm] + polyphosphate [cytoplasm] <-> H+ [nucleus] + polyphosphate [nucleus] | several | - | - | -